One subsystem of Path2Models BMID000000142667, a genome-scale metabolic model of Belliella baltica (strain DSM 15883 / CIP 108006 / LMG 21964 / BA134): 3 reactions and 9 genes.
The model assigns no subsystems; reactions are grouped by the KEGG pathway of their KEGG reaction, so a group may be only a fragment of its pathway. Arrows are two-way because the pipeline did not curate directions.

1. L-Alanine:NAD+ oxidoreductase (deaminating), EC 1.4.1.1
   H2O + L-alanine zwitterion + NAD(+) ⇌ H(+) + NADH(2-) + NH4(+) + pyruvate  (intracellular)
   Genes: Belba_2303 or Belba_3713

2. L-glutamate:NAD+ oxidoreductase (deaminating), EC 1.4.1.2, 1.4.1.3, 1.4.1.4
   H2O + NAD(+) + L-glutamate ⇌ H(+) + NADH(2-) + NH4(+) + 2-oxoglutarate  (intracellular)
   Genes: Belba_1248 or Belba_2442 or Belba_1111 or Belba_1112 or Belba_3871

3. (5-L-glutamyl)-peptide:taurine 5-glutamyltransferase, EC 2.3.2.2
   taurine + (5-L-Glutamyl)-peptide ⇌ a peptide + 5-Glutamyl-taurine  (intracellular)
   Genes: Belba_2937 or Belba_3003

Subsystem: Taurine and hypotaurine metabolism